One subsystem of Pelethenecus_faecipullorum_corn_gapFilled_adapted (ParkinsonLab/Chicken_microbiome), a genome-scale metabolic model of an organism or community that the file does not name: 4 reactions and 4 genes.

- NAD + CoA + Acetaldehyde <=> H+ + Acetyl-CoA + NADH in the cytosol. acetaldehyde:NAD+ oxidoreductase (CoA-acetylating) (EC 1.2.1.10), encoded by k141_123_20057_17466. KEGG R00228; MetaNetX MNXR95210.
- H+ + CO2 + Acetyl-CoA + 2 Reducedferredoxin <=> Pyruvate + CoA + 2 Oxidizedferredoxin in the cytosol. pyruvate ferredoxin oxidoreductase (EC 1.2.7.1), encoded by k141_67_8900_12442.
- NAD + Glycerol <=> H+ + NADH + D-Glyceraldehyde in the cytosol. Glycerol:NAD+ oxidoreductase (EC 1.1.1.21, 1.1.1.139), encoded by k141_121_14547_15329 or k141_123_20084_17490. KEGG R01036; MetaNetX MNXR95709.
- NAD + CoA + Butanal <=> H+ + NADH + Butyryl-CoA in the cytosol. butanal:NAD+ oxidoreductase (CoA-acylating) (EC 1.2.1.57), encoded by k141_123_20084_17490. KEGG R01172; MetaNetX MNXR96320.

Subsystem: pyruvate fermentation to ethanol III